Metabolite Repair in Achromobacter xylosoxidans
Subsystem of Achromobacter xylosoxidans GCA_001299215.1 (cristalzucsd/Achromobacter_xylosoxidans), a genome-scale metabolic model of Achromobacter xylosoxidans. It holds 8 reactions and 2 genes.
The model file names no subsystems; reactions are grouped by the subsystem or pathway that their identifiers have in BiGG, VMH, KEGG or MetaCyc, so a group may be only a fragment of its pathway.

1. NADH hydratase (NADHHR)
   H2O + Nicotinamide adenine dinucleotide - reduced → (R)-NADHX  (cytoplasm)
   Genes: G_CUJ89924__46__1

2. NADHX epimerase (NADHXE)
   Adenosine 5'-(3-{5-[(2S)-5-carbamoyl-2-hydroxy-3,4-dihydropyridin-1-yl]-5-deoxy-?-D-ribofuranosyl} dihydrogen diphosphate) ⇌ (R)-NADHX  (cytoplasm)
   Genes: G_CUK15945__46__1

3. NADPH hydratase (NADPHHR)
   H2O + Nicotinamide adenine dinucleotide phosphate - reduced → (R)-NADPHX  (cytoplasm)
   Genes: G_CUJ89924__46__1

4. NADPHX epimerase (NADPHXE)
   (R)-NADPHX ⇌ (S)-NADPHX  (cytoplasm)
   Genes: G_CUK15945__46__1

5. NADPHX dehydratase (NADPHXD)
   ADP + (S)-NADPHX → H+ + Phosphate + Nicotinamide adenine dinucleotide phosphate - reduced + AMP  (cytoplasm)
   Genes: G_CUK15945__46__1

6. NADPH hydratase (NADPHHS)
   H2O + Nicotinamide adenine dinucleotide phosphate - reduced → (S)-NADPHX  (cytoplasm)
   Genes: G_CUJ89924__46__1

7. NADH hydratase (NADHHS)
   H2O + Nicotinamide adenine dinucleotide - reduced → Adenosine 5'-(3-{5-[(2S)-5-carbamoyl-2-hydroxy-3,4-dihydropyridin-1-yl]-5-deoxy-?-D-ribofuranosyl} dihydrogen diphosphate)  (cytoplasm)
   Genes: G_CUJ89924__46__1

8. NADHX dehydratase (NADHXD)
   ADP + Adenosine 5'-(3-{5-[(2S)-5-carbamoyl-2-hydroxy-3,4-dihydropyridin-1-yl]-5-deoxy-?-D-ribofuranosyl} dihydrogen diphosphate) → H+ + Phosphate + Nicotinamide adenine dinucleotide - reduced + AMP  (cytoplasm)
   Genes: G_CUK15945__46__1

Genes: G_CUK15945__46__1, G_CUJ89924__46__1